Arginine and proline metabolism in Aeromonas veronii
Subsystem of 654.213 (emmamglass/ProbioticsAndWomensHealth), a genome-scale metabolic model of Aeromonas veronii. It holds 41 reactions and 53 genes.
The model file names no subsystems; reactions are grouped by the subsystem or pathway that their identifiers have in BiGG, VMH, KEGG or MetaCyc, so a group may be only a fragment of its pathway.
Identifiers like mvq:MYVA_1393 are KEGG genes, often of other species, which seem to stand in for this genome's matching genes.

- 4-Guanidinobutanamide + H2O -> 4-Guanidinobutanoate + NH3 in the cytosol. 4-Guanidinobutanamide amidohydrolase (EC 3.5.1.4), encoded by mvq:MYVA_1393 or avo:AMS64_05175 or lagg:B0E33_10030 or vei:Veis_0353.
- 4-Guanidinobutanal + H2O + NAD <-> NADH + 2 H+ + 4-Guanidinobutanoate in the cytosol. 4-Guanidinobutanal:NAD+ 1-oxidoreductase (EC 1.2.1.54), encoded by avr:B565_3831.
- trans-4-Hydroxy-L-proline + NAD <-> 3-Hydroxy-L-1-pyrroline-5-carboxylate + NADH + 2 H+ in the cytosol. HPROa (EC 1.5.1.2), encoded by aka:TKWG_11425 or avr:B565_3515 or fpla:A4U99_07255.
- NADP + trans-4-Hydroxy-L-proline <-> NADPH + 2 H+ + 3-Hydroxy-L-1-pyrroline-5-carboxylate in the cytosol. L-hydroxyproline dehydrogenase (NADP) (EC 1.5.1.2), encoded by aka:TKWG_11425 or avr:B565_3515 or fpla:A4U99_07255.
- Creatinine + H2O + H+ <-> N-Methylhydantoin + NH3 in the cytosol. Creatinine iminohydrolase (EC 3.5.4.1, 3.5.4.21), encoded by avr:B565_3987.
- gamma-Glutamyl-GABA + H2O <-> L-Glutamate + GABA in the cytosol. 4-(Glutamylamino)butanoate amidohydrolase (EC 3.5.1.94), encoded by epe:CI789_04200.
- Acetyl-CoA + L-Glutamate -> N-Acetyl-L-glutamate + CoA + H+ in the cytosol. Amino-Acid N-Acetyltransferase (EC 2.3.1.1), encoded by dsy:DSY1415 or ace:Acel_1857 or leif:HF024_17680 or avr:B565_1577 or cau:Caur_3347.
- ATP + N-Acetyl-L-glutamate <-> n-acetylglutamyl-phosphate + ADP in the cytosol. ACETYLGLUTKIN-RXN (EC 2.7.2.8), encoded by avr:B565_0388.
- NADPH + H+ + n-acetylglutamyl-phosphate <-> 2-Acetamido-5-oxopentanoate + NADP + Phosphate in the cytosol. N-Acetyl-G-Glutamyl-Phosphate Reductase, Irreversible, Mitochondrial (EC 1.2.1.38), encoded by avr:B565_0389.
- 2-Oxoglutarate + N-Acetylornithine <-> L-Glutamate + 2-Acetamido-5-oxopentanoate in the cytosol. 2-N-acetyl-L-ornithine:2-oxoglutarate 5-aminotransferase (EC 2.6.1.11), encoded by avo:AMS64_06640.
- N-Succinyl-L-glutamate + H2O <-> L-Glutamate + Succinate in the cytosol. N-Succinyl-L-Glutamate Amidohydrolase (EC 3.5.1.96), encoded by avo:AMS64_13120.
- H2O + NAD + L-Glutamate5-semialdehyde <-> NADH + L-Glutamate + 2 H+ in the cytosol. L-Glutamate 5-semialdehyde:NAD+ oxidoreductase (EC 1.2.1.88, 1.5.1.12), encoded by avo:AMS64_05355.
- (2S,4R)-2-amino-4-hydroxypentanedioate + 2-Oxoglutarate <-> (2R)-2-hydroxy-4-oxopentanedioate + L-Glutamate in the cytosol. L-erythro-4-Hydroxyglutamate:2-oxoglutarate aminotransferase (EC 2.6.1.1, 2.6.1.23), encoded by avr:B565_2496.
- ATP + L-Glutamate <-> ADP + L-Glutamyl 5-phosphate in the cytosol. ATP-L-glutamate 5-phosphotransferase (EC 2.7.2.11), encoded by avo:AMS64_19280.
- L-Glutamyl 5-phosphate + NADPH + H+ -> L-Glutamate5-semialdehyde + NADP + Phosphate in the cytosol. Glutamate-5-Semialdehyde Dehydrogenase, Glyoxysome (EC 1.2.1.41), encoded by avr:B565_3287.
- 4-Aminobutanal + H2O + NAD <-> NADH + 2 H+ + GABA in the cytosol. 1-pyrroline dehydrogenase (EC 1.2.1.-, 1.2.1.19, 1.2.1.3), encoded by avr:B565_3831 or bxe:Bxe_A0172 or avr:B565_1619.
- H2O + NADP + 4-Aminobutanal <-> NADPH + 2 H+ + GABA in the cytosol. 4-Aminobutyraldehyde:NAD+ oxidoreductase (EC 1.2.1.3), encoded by bxe:Bxe_A0172.
- N-Acetylornithine + H2O <-> Acetate + Ornithine in the cytosol. 2-N-acetyl-L-ornithine amidohydrolase (EC 3.5.1.14, 3.5.1.16), encoded by avo:AMS64_03510.
- N-Acetyl-L-citrulline + H2O <-> Acetate + Citrulline in the cytosol. N-acetyl-L-citrulline amidohydrolase (EC 3.5.1.16), encoded by avo:AMS64_03510.
- Ornithine -> L-Proline + NH3 in the cytosol. L-Ornithine Ammonia-Lyase (Cyclizing; L-Proline-Forming) (EC 4.3.1.12), encoded by car:cauri_1343.
- NADP + L-Proline <-> 1-Pyrroline-5-carboxylate + NADPH + 2 H+ in the cytosol. 1-pyrroline-5-carboxylate reductase (EC 1.5.1.2), encoded by aka:TKWG_11425 or avr:B565_3515 or fpla:A4U99_07255.
- NAD + L-Proline <-> NADH + 2 H+ + 1-Pyrroline-5-carboxylate in the cytosol. 1-pyrroline-5-carboxylate reductase (EC 1.5.1.2), encoded by aka:TKWG_11425 or avr:B565_3515 or fpla:A4U99_07255.
- L-Proline -> D-Proline in the cytosol. Proline Racemase (EC 5.1.1.4), encoded by hdi:HDIA_0807.
- (R)-Lipoic acid + 5-Aminopentanoate <-> D-Proline + Dihydrolipoate in the cytosol. 5-Aminopentanoate:lipoate oxidoreductase (cyclizing) (EC 1.21.4.1), encoded by mdu:MDUV_00200.
- Ornithine + Carbamoylphosphate -> Citrulline + Phosphate + H+ in the cytosol. Carbamoyl-phosphate:L-ornithine carbamoyltransferase (EC 2.1.3.3), encoded by avr:B565_0387 or avo:AMS64_22245 or csci:HDCHBGLK_00892.
- Ornithine + H+ -> CO2 + Putrescine in the cytosol. Ornithine Decarboxylase (EC 4.1.1.17), encoded by avo:AMS64_17465 or nsh:GXM_10276.
- Acetyl-CoA + Putrescine -> N-Acetylputrescine + CoA + H+ in the cytosol. Acetyl-Coa:Putrescine N-Acetyltransferase (EC 2.3.1.57), encoded by pob:LPB03_00035 or oen:DSM07_02370 or sje:AAV35_000985.
- H2O + O2 + N-Acetylputrescine -> NH3 + H2O2 + N4-Acetylaminobutanal in the cytosol. N-Acetylputrescine:oxygen (EC 1.4.3.4), encoded by exm:U719_08310.
- N4-Acetylaminobutanal + H2O + NAD <-> 4-Acetamidobutanoate + NADH + 2 H+ in the cytosol. N4-Acetylaminobutanal:NAD+ oxidoreductase (EC 1.2.1.3), encoded by bxe:Bxe_A0172.
- Pyruvate + Putrescine <-> L-Alanine + 4-Aminobutanal in the cytosol. putrescine:pyruvate aminotransferase (EC 2.6.1.-, 2.6.1.113, 2.6.1.29), encoded by avr:B565_0130.
- gamma-L-Glutamylputrescine + H2O + O2 -> gamma-glutamyl-gamma-butyraldehyde + NH3 + H2O2 in the cytosol. rxn05124 (EC 1.4.3.-, 1.4.3.M3), encoded by kuy:FY550_10225 or avo:AMS64_17055 or avr:B565_0762 or avo:AMS64_06450.
- N-Succinyl-L-glutamate 5-semialdehyde + H2O + NAD <-> NADH + 2 H+ + N-Succinyl-L-glutamate in the cytosol. N-Succinyl-L-Glutamate 5-Semialdehyde:Nad+ Oxidoreductase (EC 1.2.1.-, 1.2.1.71), encoded by aha:AHA_3178 or avo:AMS64_06650.
- 4-Hydroxy-L-glutamate + NADH + 2 H+ <-> L-4-Hydroxyglutamatesemialdehyde + H2O + NAD in the cytosol. L-erythro-4-Hydroxyglutamate:NAD+ oxidoreductase (EC 1.5.1.12, 1.5.99.8), encoded by avo:AMS64_05355.
- L-Arginine + H+ <-> CO2 + Agmatine in the cytosol. ARGDC (EC 4.1.1.19), encoded by avo:AMS64_13330.
- Agmatine + H2O -> N-Carbamoylputrescine + NH3 in the cytosol. AGMATINE-DEIMINASE-RXN (EC 3.5.3.12), encoded by avr:B565_0729.
- H2O + O2 + Spermidine -> H2O2 + 4-Aminobutanal + 1,3-Propanediamine in the cytosol. Spermidine Dehydrogenase (EC 1.5.3.14, 1.5.99.6), encoded by avo:AMS64_12895.
- Carbamoylphosphate + N-Acetylornithine -> N-Acetyl-L-citrulline + Phosphate + H+ in the cytosol. carbamoyl-phosphate:N2-acetyl-L-ornithine carbamoyltransferase (EC 2.1.3.9), encoded by bpo:BP951000_0722.
- L-Arginine + Succinyl-CoA -> CoA + H+ + N2-Succinyl-L-arginine in the cytosol. Succinyl-Coa:L-Arginine N2-Succinyltransferase (EC 2.3.1.109), encoded by avr:B565_0980.
- N2-Succinyl-L-arginine + 2 H2O + 2 H+ -> N2-Succinyl-L-ornithine + CO2 + 2 NH3 in the cytosol. N2-Succinyl-L-Arginine Iminohydrolase (Decarboxylating) (EC 2.6.1.69, 3.5.3.23), encoded by avo:AMS64_06975.
- Allophanate + H2O + 3 H+ -> 2 CO2 + 2 NH3 in the cytosol. Urea-1-carboxylate amidohydrolase (EC 3.5.1.54), encoded by ndp:E2C04_14660.
- H2O + L-Arginine -> NH3 + Citrulline in the cytosol. ARGININE-DEIMINASE-RXN (EC 3.5.3.6), encoded by avo:AMS64_22255.

Genes: car:cauri_1343, mvq:MYVA_1393, avo:AMS64_05175, lagg:B0E33_10030, vei:Veis_0353, aka:TKWG_11425, avr:B565_3515, fpla:A4U99_07255, dsy:DSY1415, ace:Acel_1857, leif:HF024_17680, avr:B565_1577, cau:Caur_3347, avo:AMS64_13120, avr:B565_3987, avr:B565_0729, avr:B565_3831, bxe:Bxe_A0172, avr:B565_1619, avr:B565_0387, avo:AMS64_22245, csci:HDCHBGLK_00892, avr:B565_3287, epe:CI789_04200, pob:LPB03_00035, oen:DSM07_02370, sje:AAV35_000985, avo:AMS64_03510, kuy:FY550_10225, avo:AMS64_17055, avr:B565_0762, avo:AMS64_06450, aha:AHA_3178, avo:AMS64_06650, mdu:MDUV_00200, avo:AMS64_05355, avo:AMS64_13330, avo:AMS64_06975, avr:B565_0388, avr:B565_2496, avr:B565_0389, avo:AMS64_06640, avo:AMS64_12895, bpo:BP951000_0722, avo:AMS64_17465, nsh:GXM_10276, avr:B565_0980, avo:AMS64_19280, ndp:E2C04_14660, hdi:HDIA_0807, avr:B565_0130, avo:AMS64_22255, exm:U719_08310